One subsystem of allOutput (diCenzo-GC/S_meliloti_pSymA_swapping), a genome-scale metabolic model of an organism or community that the file does not name: 6 reactions and 10 genes.
The model file names no subsystems; reactions are grouped by the subsystem or pathway that their identifiers have in BiGG, VMH, KEGG or MetaCyc, so a group may be only a fragment of its pathway.

reaction | equation | compartment | EC | gene rule | PMID
Propinol adenylate:CoA ligase (AMP-forming) | CoA + Propionyladenylate -> AMP + Propionyl-CoA | cytosol | 6.2.1.1, 6.2.1.17 | (smc04093 or smc04095 or smc00741) or ((smc04093 or smc04095 or smc00741)) | -
Propanoate:CoA ligase (ADP-forming) | CoA + ATP + Propionate <-> Phosphate + ADP + Propionyl-CoA | cytosol | 6.2.1.13 | (smc04093 or smc04095 or smc00741) or ((smc04093 or smc04095 or smc00741)) | -
acetyl-CoA:phosphate acetyltransferase | H+ + Phosphate + Propionyl-CoA <-> CoA + Propionyl phosphate | cytosol | 2.3.1.-, 2.3.1.222, 2.3.1.8 | Annotated_BL225C.CDS.12426 or ((smb21532) or (Annotated_BL225C.CDS.11280)) | -
ATP:acetate phosphotransferase | H+ + ATP + Propionate <-> ADP + Propionyl phosphate | cytosol | 2.7.2.1, 2.7.2.15 | Annotated_BL225C.CDS.12540 or ((smb21184) or (Annotated_BL225C.CDS.11281)) | -
Glycerone-phosphate phospho-lyase | Glycerone-phosphate -> H+ + Phosphate + 2-Oxopropanal | cytosol | 4.2.3.3 | smc02834 or (smc02834) | -
Propanoate:CoA ligase (AMP-forming) | PPi + Propionyladenylate -> H+ + ATP + Propionate | cytosol | 6.2.1.1, 6.2.1.17 | (smc04093 or smc04095 or smc00741) or ((smc04093 or smc04095 or smc00741)) | -

Subsystem: Propanoate metabolism